AGORA2 Mycobacterium abscessus M152: Butanoate metabolism
Organism: Mycobacterium abscessus M152
8 reactions and 34 genes.
Reactions are grouped by the subsystem they have in other AGORA2 strains.

1. acyl-CoA dehydrogenase (hexanoyl-CoA), EC 1.3.8.1
   H+ + trans-Hex-2-enoyl-CoA + NADH ⇌ Hexanoyl-CoA (n-C6:0CoA) + NAD+  (cytoplasm)
   Genes: Y1I_RS0111025 or Y1I_RS0118940 or Y1I_RS0121250 or Y1I_RS0100350 or Y1I_RS0107700 or Y1I_RS0121140

2. Hydroxymethylglutaryl-CoA lyase, EC 4.1.3.4
   Hydroxymethylglutaryl-CoA → Acetoacetate + Acetyl-CoA  (cytoplasm)
   Genes: Y1I_RS0119795 or Y1I_RS0121095

3. malate decarboxylating oxidoreductase (decarboxylating), EC 1.1.1.83
   D-Malate + NAD+ → CO2 + NADH + Pyruvate  (cytoplasm)
   Genes: Y1I_RS0120925 and Y1I_RS0120925

4. acetoacetyl-CoA reductase reversible
   Acetoacetyl-CoA + H+ + NADPH → (S)-3-hydroxybutanoyl-CoA(4-) + NADP+  (cytoplasm)
   Genes: Y1I_RS0123635 or Y1I_RS0110705 or Y1I_RS0123630

5. (S)-3-Hydroxybutanoyl-coa[c] 3-epimerase, EC 5.1.2.3
   (S)-3-hydroxybutanoyl-CoA(4-) ⇌ (R)-3-hydroxybutanoyl-CoA(4-)  (cytoplasm)
   Genes: Y1I_RS0116140

6. succinate-semialdehyde dehydrogenase (NAD), reversible, EC 1.2.1.16, 1.2.1.24
   H2O + NAD+ + Succinic semialdehyde ⇌ 2 H+ + NADH + Succinate  (cytoplasm)
   Genes: Y1I_RS0123130 or Y1I_RS0121210

7. acyl-CoA dehydrogenase (butanoyl-CoA), EC 1.3.8.1
   crotonoyl-CoA(4-) + H+ + NADH ⇌ Butanoyl-CoA + NAD+  (cytoplasm)
   Genes: Y1I_RS0107700 or Y1I_RS0121140 or Y1I_RS0121250 or Y1I_RS0100350 or Y1I_RS0111025 or Y1I_RS0118940 or Y1I_RS0100355 or Y1I_RS0113790 or Y1I_RS0121890 or Y1I_RS0105820 or Y1I_RS0122020 or Y1I_RS0119675 or Y1I_RS0112205 or Y1I_RS0102750 or Y1I_RS0107895 or Y1I_RS0107695 or Y1I_RS0103900 or Y1I_RS0105410 or Y1I_RS0107985 or Y1I_RS0101510 or Y1I_RS0100345

8. acyl-CoA dehydrogenase (butanoyl-CoA)
   Butanoyl-CoA + FAD → crotonoyl-CoA(4-) + FADH2  (cytoplasm)
   Genes: Y1I_RS0102830 or Y1I_RS0102730 or Y1I_RS0119690 or Y1I_RS0120360